GCF_000154205.1_ASM15420v1_genomic (zimmmermann-kogadeeva-group/GEMsembler): NAD de novo biosynthesis I (from aspartate)
Organism: an organism or community that the file does not name
9 reactions and 5 genes.

reaction | equation | compartment | EC | gene rule | PMID
rxn00105_c0: ATP:nicotinamide-nucleotide adenylyltransferase | ATP + Nicotinamide ribonucleotide ⇌ NAD + PPi | cytosol | 2.7.7.18 | NZ_DS362242.1_34583_34029 | -
rxn00262_c0: L-Aspartic acid:oxygen oxidoreductase (deaminating) | H2O + O2 + L-Aspartate → NH3 + Oxaloacetate + H2O2 | cytosol | 1.4.3.16 | NZ_DS362235.1_26482_25010 | -
rxn00338_c0: L-aspartate:oxygen oxidoreductase | O2 + L-Aspartate → H+ + H2O2 + Iminoaspartate | cytosol | 1.4.3.16 | NZ_DS362235.1_26482_25010 | -
rxn02988_c0: glycerone phosphate:iminosuccinate alkyltransferase (cyclizing) | Iminoaspartate + Glycerone-phosphate → 2 H2O + Phosphate + Quinolinate | cytosol | 2.5.1.72 | NZ_DS362235.1_9914_9015 | -
rxn02402_c0: Nicotinate-nucleotide:pyrophosphate phosphoribosyltransferase (carboxylating) | H+ + PRPP + Quinolinate → CO2 + PPi + Nicotinate ribonucleotide | cytosol | 2.4.2.19 | NZ_DS362249.1_71935_71120 | -
rxn02155_c0: ATP:nicotinamide-nucleotide adenylyltransferase | ATP + Nicotinate ribonucleotide ⇌ PPi + Deamido-NAD | cytosol | 2.7.7.18 | NZ_DS362242.1_34583_34029 | -
rxn00138_c0: deamido-NAD+:ammonia ligase (AMP-forming) | ATP + NH3 + Deamido-NAD → 2 H+ + NAD + AMP + PPi | cytosol | 6.3.5.1 | NZ_DS362241.1_37448_35535 | -
rxn00190_c0: Deamido-NAD+:L-glutamine amido-ligase (AMP-forming) | H2O + ATP + L-Glutamine + Deamido-NAD → 2 H+ + NAD + L-Glutamate + AMP + PPi | cytosol | 6.3.5.1 | NZ_DS362241.1_37448_35535 | -
rxn08168_c0: L-aspartate : fumarate oxidoreductase (deaminating) | L-Aspartate + Fumarate → H+ + Succinate + Iminoaspartate | cytosol | 1.4.3.16 | NZ_DS362235.1_26482_25010 | -

Genes: NZ_DS362242.1_34583_34029, NZ_DS362241.1_37448_35535, NZ_DS362235.1_26482_25010, NZ_DS362249.1_71935_71120, NZ_DS362235.1_9914_9015